AGORA2 Pseudomonas putida LS46: Valine, leucine, and isoleucine metabolism
Organism: Pseudomonas putida LS46
48 reactions and 43 genes.
Reactions are grouped by the subsystem they have in other AGORA2 strains.

- 2-methylbutanoyl-CoA(4-) + dihydrolipoamide <-> S-(2-Methylbutanoyl)-dihydrolipoamide + CoA in the cytoplasm. (S)-2-methylbutanoyl-CoA:enzyme N6-(dihydrolipoyl)lysine S-(2-methylbutanoyl)transferase (EC 2.3.1.168), encoded by PPUTLS46_RS20400.
- dihydrolipoamide + Isovaleryl-CoA <-> S-(2-Methylbutanoyl)-dihydrolipoamide + CoA in the cytoplasm. 3-methylbutanoyl-CoA:enzyme N6-(dihydrolipoyl)lysine (EC 2.3.1.168), encoded by PPUTLS46_RS20400.
- 2-Methyl-1-hydroxybutyl-TPP + lipoamide <-> S-(2-Methylbutanoyl)-dihydrolipoamide + Thiamine diphosphate in the cytoplasm. LPAMMBT2 (EC 1.2.4.4), encoded by PPUTLS46_RS20395 and PPUTLS46_RS20390.
- 3-methyl-2-oxobutanoate + H+ + Thiamine diphosphate -> 2-Methyl-1-hydroxypropyl-TPP + CO2 in the cytoplasm. Branched-chain alpha-keto acid dehydrogenase, E1 component, beta subunit (EC 1.2.4.4), encoded by PPUTLS46_RS20395 and PPUTLS46_RS20390.
- 2-Methyl-1-hydroxypropyl-TPP + lipoamide <-> S-(2-Methylpropanoyl)-dihydrolipoamide + Thiamine diphosphate in the cytoplasm. LPAMMPT (EC 1.2.4.4), encoded by PPUTLS46_RS20395 and PPUTLS46_RS20390.
- dihydrolipoamide + isobutyryl-CoA(4-) <-> S-(2-Methylpropanoyl)-dihydrolipoamide + CoA in the cytoplasm. 2-methylpropanoyl-coa[c]:enzyme N6-(dihydrolipoyl)lysine (EC 2.3.1.168), encoded by PPUTLS46_RS20400.
- 3-methyl-2-oxopentanoate + H+ + Thiamine diphosphate -> 2-Methyl-1-hydroxybutyl-TPP + CO2 in the cytoplasm. 3 methyl 2 oxopentanoate decarboxylase (EC 1.2.4.4), encoded by PPUTLS46_RS20390 and PPUTLS46_RS20395.
- 4-methyl-2-oxopentanoate + H+ + Thiamine diphosphate -> 3-Methyl-1-hydroxybutyl-TPP + CO2 in the cytoplasm. 4-methyl-2-oxopentanoate decarboxylase (EC 1.2.4.4), encoded by PPUTLS46_RS20390 and PPUTLS46_RS20395.
- 3-Methyl-1-hydroxybutyl-TPP + lipoamide <-> S-(3-Methylbutanoyl)-dihydrolipoamide + Thiamine diphosphate in the cytoplasm. LPAMMBT (EC 1.2.4.4), encoded by PPUTLS46_RS20390 and PPUTLS46_RS20395.
- 2-Oxobutanoate + Hydroxy ethyl Thiamin diphosphate <-> (S)-2-Aceto-2-hydroxybutanoate + Thiamine diphosphate in the cytoplasm. (S)-2-Aceto-2-hydroxybutanoate pyruvate-lyase (carboxylating) (EC 2.2.1.6), encoded by 1193146.3.3765_6.peg or 1193146.3.3766_7.peg.
- (S)-2-Aceto-2-hydroxybutanoate <-> (R)-3-Hydroxy-3-methyl-2-oxopentanoate in the cytoplasm. (S)-2-Aceto-2-hydroxybutanoate isomerase (EC 1.1.1.86, 5.4.99.3), encoded by PPUTLS46_RS07370.
- (R)-2,3-Dihydroxy-3-methylpentanoate + NADP+ <-> (R)-3-Hydroxy-3-methyl-2-oxopentanoate + H+ + NADPH in the cytoplasm. (R)-2,3-Dihydroxy-3-methylpentanoate:NADP+ oxidoreductase (EC 1.1.1.86), encoded by PPUTLS46_RS07370.
- (S)-2-Aceto-2-hydroxybutanoate + H+ + NADPH <-> (R)-2,3-Dihydroxy-3-methylpentanoate + NADP+ in the cytoplasm. ketol-acid reductoisomerase (2-Acetolactate) (EC 1.1.1.86), encoded by 1193146.3.3767.peg.
- (R)-2,3-Dihydroxy-3-methylpentanoate -> 3-methyl-2-oxopentanoate + H2O in the cytoplasm. Dihydroxy-acid dehydratase (2,3-dihydroxy-3-methylpentanoate) (EC 4.2.1.9), encoded by 1193146.3.3282.peg.
- 2-Oxoglutarate + L-isoleucine <-> 3-methyl-2-oxopentanoate + L-glutamate in the cytoplasm. Isoleucine Transaminase (EC 2.6.1.42), encoded by 1193146.3.1367_18.peg.
- 2-Oxoglutarate + L-leucine <-> 4-methyl-2-oxopentanoate + L-glutamate in the cytoplasm. Leucine Transaminase (EC 2.6.1.42, 2.6.1.6, 2.6.1.67), encoded by 1193146.3.1367_18.peg.
- 4-methyl-2-oxopentanoate + CoA + NAD+ <-> CO2 + Isovaleryl-CoA + NADH in the cytoplasm. 2-oxoisovalerate dehydrogenase (acylating; 4-methyl-2-oxopentaoate) (EC 1.2.1.25), no gene assigned.
- FAD + Isovaleryl-CoA <-> 3-methylbut-2-enoyl-CoA(4-) + FADH2 in the cytoplasm. 3-Methylbutanoyl-CoA:(acceptor) 2,3-oxidoreductase (EC 1.3.8.4), encoded by PPUTLS46_RS12115.
- 3-methylbut-2-enoyl-CoA(4-) + ATP + Bicarbonate <-> trans-3-methylglutaconyl-CoA(5-) + ADP + H+ + phosphate in the cytoplasm. Methylcrotonyl-CoA carboxylase (EC 6.4.1.4), encoded by PPUTLS46_RS12130 or (PPUTLS46_RS12120 and unknown gene).
- Hydroxymethylglutaryl-CoA <-> trans-3-methylglutaconyl-CoA(5-) + H2O in the cytoplasm. (S)-3-Hydroxy-3-methylglutaryl-CoA hydro-lyase (EC 4.2.1.18), encoded by PPUTLS46_RS12125.
- 2-Oxoglutarate + L-valine <-> 3-methyl-2-oxobutanoate + L-glutamate in the cytoplasm. Valine Transaminase (EC 2.6.1.42, 2.6.1.6), encoded by 1193146.3.1367_18.peg.
- 3-Carboxy-3-hydroxy-4-methylpentanoate + CoA + H+ <-> 3-methyl-2-oxobutanoate + Acetyl-CoA + H2O in the cytoplasm. 3-methyl-2-oxobutanoate synthase (EC 2.3.3.13, 4.1.3.12), encoded by 1193146.3.4133.peg.
- H2O + NAD+ + L-valine <-> 3-methyl-2-oxobutanoate + H+ + NADH + Ammonium in the cytoplasm. Valine dehydrogenase (NAD+) (EC 1.4.1.23), encoded by 1193146.3.2749.peg.
- Pyruvate + L-valine <-> 3-methyl-2-oxobutanoate + L-alanine in the cytoplasm. Valine-pyruvate aminotransferase, reversible (EC 2.6.1.66), encoded by 1193146.3.3753.peg.
- H+ + Pyruvate + Thiamine diphosphate -> CO2 + Hydroxy ethyl Thiamin diphosphate in the cytoplasm. pyruvatethiamin diphosphate acetaldehydetransferase (EC 2.2.1.6), encoded by (PPUTLS46_RS07365 and PPUTLS46_RS07360) or PPUTLS46_RS24450.
- (S)-2-Acetolactate + Thiamine diphosphate <-> Hydroxy ethyl Thiamin diphosphate + Pyruvate in the cytoplasm. 2-Acetolactate pyruvate-lyase (carboxylating) (EC 2.2.1.6), encoded by 1193146.3.3765_6.peg or 1193146.3.3766_7.peg.
- S-Acetyldihydrolipoamide + Thiamine diphosphate -> Hydroxy ethyl Thiamin diphosphate + lipoamide in the cytoplasm. Lipoamide synthase (EC 1.2.4.1), encoded by PPUTLS46_RS24450.
- 2-methylbutanoyl-CoA(4-) + FAD <-> 2-methylcrotonoyl-CoA(4-) + FADH2 in the cytoplasm. (S)-2-methylbutanoyl-coa[c]:acceptor 2,3-oxidoreductase (EC 1.3.8.1, 1.3.8.7, 1.3.99.12), encoded by PPUTLS46_RS07425.
- (S)-3-Hydroxyisobutyryl-CoA + H2O -> 3-hydroxy-2-methylpropanoate + CoA + H+ in the cytoplasm. 3-hydroxyisobutyryl-CoA hydrolase (EC 3.1.2.4), encoded by PPUTLS46_RS02570.
- 3-hydroxy-2-methylpropanoate + NAD+ -> 2-methyl-3-oxopropanoate + H+ + NADH in the cytoplasm. 3 hydroxyisobutyrate dehydrogenase (EC 1.1.1.31), encoded by PPUTLS46_RS12765 or PPUTLS46_RS21730 or PPUTLS46_RS24640 or PPUTLS46_RS04420 or PPUTLS46_RS00765.
- 2-methyl-3-oxopropanoate + CoA + NAD+ -> CO2 + NADH + Propanoyl-CoA in the cytoplasm. methylmalonate-semialdehyde dehydrogenase (EC 1.2.1.27), encoded by PPUTLS46_RS12760 or PPUTLS46_RS23095.
- 2 2-methylbutanoyl-CoA(4-) + O2 -> 2 2-methylcrotonoyl-CoA(4-) + 2 H2O in the cytoplasm. (S)-2-methylbutanoyl-CoA:oxygen 2,3-oxidoreductase (EC 1.3.8.1), encoded by PPUTLS46_RS08095 or PPUTLS46_RS25930 or PPUTLS46_RS00720 or PPUTLS46_RS02565 or PPUTLS46_RS25665 or PPUTLS46_RS00170 or PPUTLS46_RS07435.
- 2 isobutyryl-CoA(4-) + O2 -> 2 2-Methylprop-2-enoyl-CoA + 2 H2O in the cytoplasm. acyl-CoA dehydrogenase (Isobutiryl-CoA) (EC 1.3.8.1), encoded by PPUTLS46_RS07435 or PPUTLS46_RS25665 or PPUTLS46_RS02565 or PPUTLS46_RS00170 or PPUTLS46_RS25930 or PPUTLS46_RS00720 or PPUTLS46_RS08095.
- FAD + isobutyryl-CoA(4-) <-> 2-Methylprop-2-enoyl-CoA + FADH2 in the cytoplasm. 2-Methylpropanoyl-coa[c]:(acceptor) 2,3-oxidoreductase (EC 1.3.8.1, 1.3.8.7, 1.3.99.12), encoded by PPUTLS46_RS07425.
- (R)-2,3-Dihydroxy-3-methylbutanoate -> 3-methyl-2-oxobutanoate + H2O in the cytoplasm. dihydroxy-acid dehydratase (2,3-dihydroxy-3-methylbutanoate) (EC 4.2.1.9), encoded by 1193146.3.3282.peg.
- D-erythro-3-Methylmalate + NAD+ -> 2-Oxobutanoate + CO2 + NADH in the cytoplasm. (2R,3S)-3-methylmalate:NAD+ oxidoreductase, encoded by 1193146.3.2077.peg.
- 3-Carboxy-2-hydroxy-4-methylpentanoate + NAD+ <-> 3-Carboxy-4-methyl-2-oxopentanoate + H+ + NADH in the cytoplasm. 3-isopropylmalate dehydrogenase (EC 1.1.1.85), encoded by 1193146.3.2077.peg.
- 3-Carboxy-4-methyl-2-oxopentanoate + H+ -> 4-methyl-2-oxopentanoate + CO2 in the cytoplasm. 2-Oxo-4-methyl-3-carboxypentanoate decarboxylation (EC 1.1.1.85), no gene assigned.
- 3-Carboxy-2-hydroxy-4-methylpentanoate <-> 2-Isopropylmaleate + H2O in the cytoplasm. 3-isopropylmalate dehydratase (EC 4.2.1.33), encoded by 1193146.3.2079_16.peg or 1193146.3.2080_15.peg.
- 2-Isopropylmaleate + H2O <-> 3-Carboxy-3-hydroxy-4-methylpentanoate in the cytoplasm. 2-isopropylmalate hydratase (EC 4.2.1.33), encoded by 1193146.3.2079_16.peg or 1193146.3.2080_15.peg.
- (R)-2,3-Dihydroxy-3-methylbutanoate + NADP+ <-> (S)-2-Acetolactate + H+ + NADPH in the cytoplasm. ketol-acid reductoisomerase (2,3-dihydroxy-3-methylbutanoate) (EC 1.1.1.86), encoded by 1193146.3.3767.peg.
- (S)-2-Acetolactate <-> 2-Oxo-3-hydroxyisovalerate in the cytoplasm. (S)-2-Acetolactate isomerase (EC 5.4.99.3, 1.1.1.86), encoded by 1193146.3.3767.peg.
- (R)-2,3-Dihydroxy-3-methylbutanoate + NADP+ <-> 2-Oxo-3-hydroxyisovalerate + H+ + NADPH in the cytoplasm. ketol-acid reductoisomerase (2,3-dihydroxy-3-methylbutanoate) (EC 1.1.1.86), encoded by 1193146.3.3767.peg.
- H2O + L-leucine + NAD+ -> 4-methyl-2-oxopentanoate + H+ + NADH + Ammonium in the cytoplasm. L-leucine:NAD+ oxidoreductase(deaminating) irreversible, encoded by 1193146.3.2749.peg.
- H2O + L-isoleucine + NAD+ -> 3-methyl-2-oxopentanoate + H+ + NADH + Ammonium in the cytoplasm. ile-L[c]:nad[c]+ oxidoreductase(deaminating) irreversible, encoded by 1193146.3.2749.peg.
- 2-methylacetoacetyl-CoA(4-) + CoA -> Acetyl-CoA + Propanoyl-CoA in the cytoplasm. 2-Methylacetyl-CoA thiolase (EC 2.3.1.16), encoded by PPUTLS46_RS23170 or PPUTLS46_RS26075 or PPUTLS46_RS04425 or PPUTLS46_RS07430 or PPUTLS46_RS00785.
- CoA + 3-oxopropanoate + NAD+ -> Acetyl-CoA + CO2 + NADH in the cytoplasm. methylmalonate-semialdehyde dehydrogenase (malonic semialdehyde) (EC 1.2.1.27), encoded by PPUTLS46_RS23095 or PPUTLS46_RS12760.
- Acetoacetate + Succinyl-CoA -> Acetoacetyl-CoA + Succinate in the cytoplasm. 3-oxoacid CoA-transferase (Succinyl-CoA: acetoacetate) (EC 2.8.3.5), no gene assigned.